# Cardiolipin Biosynthesis CL(i-13:0/i-19:0/i-21:0/a-15:0) (SMP0059450, PW060389)

Organism: Homo sapiens
Category: Disease

## Summary
Cardiolipin (CL) is an important component of the inner mitochondrial membrane where it constitutes about 20% of the total lipid composition. It is essential for the optimal function of numerous enzymes that are involved in mitochondrial energy metabolism. (Wikipedia) Cardiolipin biosynthesis occurs mainly in the mitochondria, but there also exists an alternative synthesis route for CDP-diacylglycerol that takes place in the endoplasmic reticulum. This second route may supplement this pathway. All membrane-localized enzymes are coloured dark green in the image. First, dihydroxyacetone phosphate (or glycerone phosphate) from glycolysis is used by the cytosolic enzyme glycerol-3-phosphate dehydrogenase [NAD(+)] to synthesize sn-glycerol 3-phosphate. Second, the mitochondrial outer membrane enzyme glycerol-3-phosphate acyltransferase esterifies an acyl-group to the sn-1 position of sn-glycerol 3-phosphate to form 1-acyl-sn-glycerol 3-phosphate (lysophosphatidic acid or LPA). Third, the enzyme 1-acyl-sn-glycerol-3-phosphate acyltransferase converts LPA into phosphatidic acid (PA or 1,2-diacyl-sn-glycerol 3-phosphate) by esterifying an acyl-group to the sn-2 position of the glycerol backbone. PA is then transferred to the inner mitochondrial membrane to continue cardiolipin synthesis. Fourth, magnesium-dependent phosphatidate cytidylyltransferase catalyzes the conversion of PA into CDP-diacylglycerol. Fifth, CDP-diacylglycerol--glycerol-3-phosphate 3-phosphatidyltransferase synthesizes phosphatidylglycerophosphate (PGP). Sixth, phosphatidylglycerophosphatase and protein-tyrosine phosphatase dephosphorylates PGP to form phosphatidylglycerol (PG). Last, cardiolipin synthase catalyzes the synthesis of cardiolipin by transferring a phosphatidyl group from a second CDP-diacylglycerol to PG. It requires a divalent metal cation cofactor. Newly synthesized cardiolipins undergo remodeling, a process carried out by the enzyme tafazzin. A mutated tafazzin gene disrupts this post-synthetic remodeling and causes Barth syndrome (BTHS), an X-linked human disease (PMID: 16973164). BTHS patients seem to lack acyl specificity and consequently, many potential cardiolipin species can exist (PMID: 16226238).

## Proteins
Phosphatidate cytidylyltransferase 2 (CDS2, O95674); Cardiolipin synthase (CRLS1, Q9UJA2); CDP-diacylglycerol--glycerol-3-phosphate 3-phosphatidyltransferase, mitochondrial (PGS1, Q32NB8); Glycerol-3-phosphate acyltransferase 1, mitochondrial (GPAM, Q9HCL2); Glycerol-3-phosphate dehydrogenase [NAD(+)], cytoplasmic (GPD1, P21695); Phosphatidylglycerophosphatase and protein-tyrosine phosphatase 1 (PTPMT1, Q8WUK0); 1-acyl-sn-glycerol-3-phosphate acyltransferase epsilon (AGPAT5, Q9NUQ2)

## Metabolites
CDP-DG(i-13:0/i-19:0); CDP-DG(i-21:0/a-15:0); CL(i-13:0/i-19:0/i-21:0/a-15:0); Coenzyme A; Cytidine monophosphate; Cytidine triphosphate; Dihydroxyacetone phosphate; Glycerol 3-phosphate; Hydrogen Ion; Isononadecanoyl-CoA; Isotridecanoyl-CoA; LPA(i-13:0/0:0); NAD; NADH; PA(i-13:0/i-19:0); PG(i-13:0/i-19:0); PGP(i-13:0/i-19:0); Phosphate; Pyrophosphate; Water

## Reactions
1. NADH + Dihydroxyacetone phosphate + Hydrogen Ion => NAD + Glycerol 3-phosphate; catalyst: Glycerol-3-phosphate dehydrogenase [NAD(+)], cytoplasmic (GPD1)
2. Isotridecanoyl-CoA + Glycerol 3-phosphate => Coenzyme A + LPA(i-13:0/0:0); catalyst: Glycerol-3-phosphate acyltransferase 1, mitochondrial (GPAM)
3. LPA(i-13:0/0:0) + Isononadecanoyl-CoA => Coenzyme A + PA(i-13:0/i-19:0); catalyst: 1-acyl-sn-glycerol-3-phosphate acyltransferase epsilon (AGPAT5)
4. Cytidine triphosphate + PA(i-13:0/i-19:0) => CDP-DG(i-13:0/i-19:0) + Pyrophosphate; catalyst: Phosphatidate cytidylyltransferase 2 (CDS2); EC 2.7.7.41
5. CDP-DG(i-13:0/i-19:0) + Glycerol 3-phosphate => PGP(i-13:0/i-19:0) + Cytidine monophosphate; catalyst: CDP-diacylglycerol--glycerol-3-phosphate 3-phosphatidyltransferase, mitochondrial (PGS1); EC 2.7.8.5
6. PGP(i-13:0/i-19:0) + Water => PG(i-13:0/i-19:0) + Phosphate; catalyst: Phosphatidylglycerophosphatase and protein-tyrosine phosphatase 1 (PTPMT1)
7. PG(i-13:0/i-19:0) + CDP-DG(i-21:0/a-15:0) => Cytidine monophosphate + CL(i-13:0/i-19:0/i-21:0/a-15:0); catalyst: Cardiolipin synthase (CRLS1)

## Linked pathways
Glycolysis via Dihydroxyacetone phosphate

## References
PMID 16678169, PMID 21173190, PMID 22409430, PMID 18238778, PMID 16460752, PMID 24549054, PMID 7772607, PMID 14702039, PMID 17974005